Cardiolipin Biosynthesis CL(i-14:0/i-13:0/i-16:0/a-15:0) (SMP0062151, PW063103)

Organism: Homo sapiens
Category: Disease

Reactions and transport
1. NADH + Dihydroxyacetone phosphate + Hydrogen Ion => NAD + Glycerol 3-phosphate; catalysed by Glycerol-3-phosphate dehydrogenase [NAD(+)], cytoplasmic (GPD1)
2. Isotetradecanoyl-CoA + Glycerol 3-phosphate => Coenzyme A + LPA(i-14:0/0:0); catalysed by Glycerol-3-phosphate acyltransferase 1, mitochondrial (GPAM)
3. LPA(i-14:0/0:0) + Isotridecanoyl-CoA => PA(i-14:0/i-13:0) + Coenzyme A; catalysed by 1-acyl-sn-glycerol-3-phosphate acyltransferase epsilon (AGPAT5)
4. PA(i-14:0/i-13:0) + Cytidine triphosphate => CDP-DG(i-14:0/i-13:0) + Pyrophosphate; catalysed by Phosphatidate cytidylyltransferase 2 (CDS2); EC 2.7.7.41
5. CDP-DG(i-14:0/i-13:0) + Glycerol 3-phosphate => Cytidine monophosphate + PGP(i-14:0/i-13:0); catalysed by CDP-diacylglycerol--glycerol-3-phosphate 3-phosphatidyltransferase, mitochondrial (PGS1); EC 2.7.8.5
6. Water + PGP(i-14:0/i-13:0) => PG(i-14:0/i-13:0) + Phosphate; catalysed by Phosphatidylglycerophosphatase and protein-tyrosine phosphatase 1 (PTPMT1)
7. PG(i-14:0/i-13:0) + CDP-DG(i-16:0/a-15:0) => Cytidine monophosphate + CL(i-14:0/i-13:0/i-16:0/a-15:0); catalysed by Cardiolipin synthase (CRLS1)

Linked pathways
Glycolysis via Dihydroxyacetone phosphate

Proteins
Phosphatidate cytidylyltransferase 2 (CDS2, O95674); Cardiolipin synthase (CRLS1, Q9UJA2); CDP-diacylglycerol--glycerol-3-phosphate 3-phosphatidyltransferase, mitochondrial (PGS1, Q32NB8); Glycerol-3-phosphate acyltransferase 1, mitochondrial (GPAM, Q9HCL2); Glycerol-3-phosphate dehydrogenase [NAD(+)], cytoplasmic (GPD1, P21695); Phosphatidylglycerophosphatase and protein-tyrosine phosphatase 1 (PTPMT1, Q8WUK0); 1-acyl-sn-glycerol-3-phosphate acyltransferase epsilon (AGPAT5, Q9NUQ2)

Metabolites
CDP-DG(i-14:0/i-13:0); CDP-DG(i-16:0/a-15:0); CL(i-14:0/i-13:0/i-16:0/a-15:0); Coenzyme A; Cytidine monophosphate; Cytidine triphosphate; Dihydroxyacetone phosphate; Glycerol 3-phosphate; Hydrogen Ion; Isotetradecanoyl-CoA; Isotridecanoyl-CoA; LPA(i-14:0/0:0); NAD; NADH; PA(i-14:0/i-13:0); PG(i-14:0/i-13:0); PGP(i-14:0/i-13:0); Phosphate; Pyrophosphate; Water

Summary
Cardiolipin (CL) is an important component of the inner mitochondrial membrane where it constitutes about 20% of the total lipid composition. It is essential for the optimal function of numerous enzymes that are involved in mitochondrial energy metabolism. (Wikipedia) Cardiolipin biosynthesis occurs mainly in the mitochondria, but there also exists an alternative synthesis route for CDP-diacylglycerol that takes place in the endoplasmic reticulum. This second route may supplement this pathway. All membrane-localized enzymes are coloured dark green in the image. First, dihydroxyacetone phosphate (or glycerone phosphate) from glycolysis is used by the cytosolic enzyme glycerol-3-phosphate dehydrogenase [NAD(+)] to synthesize sn-glycerol 3-phosphate. Second, the mitochondrial outer membrane enzyme glycerol-3-phosphate acyltransferase esterifies an acyl-group to the sn-1 position of sn-glycerol 3-phosphate to form 1-acyl-sn-glycerol 3-phosphate (lysophosphatidic acid or LPA). Third, the enzyme 1-acyl-sn-glycerol-3-phosphate acyltransferase converts LPA into phosphatidic acid (PA or 1,2-diacyl-sn-glycerol 3-phosphate) by esterifying an acyl-group to the sn-2 position of the glycerol backbone. PA is then transferred to the inner mitochondrial membrane to continue cardiolipin synthesis. Fourth, magnesium-dependent phosphatidate cytidylyltransferase catalyzes the conversion of PA into CDP-diacylglycerol. Fifth, CDP-diacylglycerol--glycerol-3-phosphate 3-phosphatidyltransferase synthesizes phosphatidylglycerophosphate (PGP). Sixth, phosphatidylglycerophosphatase and protein-tyrosine phosphatase dephosphorylates PGP to form phosphatidylglycerol (PG). Last, cardiolipin synthase catalyzes the synthesis of cardiolipin by transferring a phosphatidyl group from a second CDP-diacylglycerol to PG. It requires a divalent metal cation cofactor. Newly synthesized cardiolipins undergo remodeling, a process carried out by the enzyme tafazzin. A mutated tafazzin gene disrupts this post-synthetic remodeling and causes Barth syndrome (BTHS), an X-linked human disease (PMID: 16973164). BTHS patients seem to lack acyl specificity and consequently, many potential cardiolipin species can exist (PMID: 16226238).

References
PMID 16678169, PMID 21173190, PMID 22409430, PMID 18238778, PMID 16460752, PMID 24549054, PMID 7772607, PMID 14702039, PMID 17974005